Path2Models BMID000000140467: Zeatin biosynthesis
Organism: Marinomonas mediterranea (strain ATCC 700492 / JCM 21426 / NBRC 103028 / MMB-1)
1 reaction and 1 gene.
The model assigns no subsystems; reactions are grouped by the KEGG pathway of their KEGG reaction, so a group may be only a fragment of its pathway. Arrows are two-way because the pipeline did not curate directions.

- Dimethylallyl diphosphate + polynucleotide <-> diphosphate(3-) + tRNA containing 6-isopentenyladenosine in the intracellular. delta2-isopentenyl-diphosphate:tRNA isopentenyltransferase (EC 2.5.1.75, 2.5.1.8), encoded by Marme_2549.